Alanine and aspartate metabolism in Acinetobacter baumannii NIPH 527
Subsystem of AGORA2 Acinetobacter baumannii NIPH 527, a genome-scale metabolic model of Acinetobacter baumannii NIPH 527, version 2.01. It holds 10 reactions and 19 genes.

reaction | equation | compartment | EC | gene rule | PMID
ALAR: Alanine Racemase | L-alanine <=> D-alanine | cytosol | 5.1.1.1 | 1217635.3.1437.peg or 1217635.3.3605.peg | -
ALAALA: D-alanine--D-alanine ligase (EC 6.3.2.4) | 2 D-alanine + ATP => ADP + D-Alanyl-D-alanine + H+ + phosphate | cytosol | 6.3.2.4 | - | -
DAAD: D-Amino acid dehydrogenase | D-alanine + FAD + H2O => FADH2 + Ammonium + Pyruvate | cytosol | 1.4.99.1 | F921_RS13885 or F921_RS23665 | -
L_ALAOPAT: ala-L[c]:3-oxopropanoate aminotransferase | 2-methyl-3-oxopropanoate + L-alanine <=> (S)-3-aminoisobutyric acid + Pyruvate | cytosol | 2.6.1.18 | F921_RS12630 | -
ARGSL: Argininosuccinate Lyase | N(omega)-(L-Arginino)succinate <=> L-arginine + Fumarate | cytosol | 4.3.2.1 | 1217635.3.1039_25.peg or 1217635.3.3436_26.peg | -
ARGSS: Argininosuccinate Synthase | L-aspartate + ATP + L-citrulline => AMP + N(omega)-(L-Arginino)succinate + H+ + Diphosphate | cytosol | 6.3.4.5 | 1217635.3.2634_23.peg | -
ASNS1: Asparagine Synthase (Glutamine-Hydrolysing) | L-aspartate + ATP + L-glutamine + H2O => AMP + L-asparagine + L-glutamate + H+ + Diphosphate | cytosol | 6.3.5.4 | - | -
r0127: L-Asparagine Amidohydrolase / Cyanoamino Acid Metabolism / Nitrogen Metabolism Ec:3.5.1.1 Ec:3.5.1.38 | L-asparagine + H2O => L-aspartate + Ammonium | cytosol | 3.5.1.38 | 1217635.3.2175_15.peg or 1217635.3.3283_16.peg | -
ASPT: L-aspartase | L-aspartate => Fumarate + Ammonium | cytosol | 4.3.1.1 | F921_RS15380 | -
ASPTA: Aspartate Transaminase | 2-Oxoglutarate + L-aspartate <=> L-glutamate + Oxaloacetate | cytosol | 2.6.1.1 | 1217635.3.109.peg or 1217635.3.1256.peg or 1217635.3.1603.peg or 1217635.3.2209.peg or 1217635.3.2224.peg or 1217635.3.3498.peg or 1217635.3.43.peg or 1217635.3.962.peg | -